Pyruvate metabolism in Pseudomonas aeruginosa PAO1
Subsystem of pair5_40-250GAP (csiro/PLUM), a genome-scale metabolic model of Pseudomonas aeruginosa PAO1. It holds 4 reactions and 7 genes.
The model file names no subsystems; reactions are grouped by the subsystem or pathway that their identifiers have in BiGG, VMH, KEGG or MetaCyc, so a group may be only a fragment of its pathway.

- Acetate + ATP <=> Acetyl phosphate + ADP in the cytosol. acetate kinase (EC 2.7.2.1, 2.7.2.15), encoded by ackA or purT or ackA.
- Acetyl-CoA + Phosphate <=> Acetyl phosphate + CoA in the cytosol. phosphotransacetylase (EC 2.3.1.8), encoded by pta.
- Acetate + ATP + CoA => Acetyl-CoA + AMP + Diphosphate in the cytosol. acetyl-CoA synthetase (EC 6.2.1.1), encoded by PA2555 or acsB or acsA.
- D-Lactate + NAD+ <=> H+ + NADH + Pyruvate in the cytosol. D-lactate dehydrogenase (EC 1.1.1.28), encoded by ldhA.